Peptidoglycan biosynthesis in Ligilactobacillus salivarius
Subsystem of Ligilactobacillus_salivarius_MAG_01__testmultiplegenomes.RAST.fbamodel (TheMEMOLab/SalmonMicrobialGenomeAtlas_SMGA), a genome-scale metabolic model of Ligilactobacillus salivarius. It holds 8 reactions and 5 genes.
The model file names no subsystems; reactions are grouped by the subsystem or pathway that their identifiers have in BiGG, VMH, KEGG or MetaCyc, so a group may be only a fragment of its pathway.

reaction | equation | compartment | EC | gene rule | PMID
rxn02009_c0: UDP N acetylmuramoyl L alanyl D glutamate L lysine gamma ligase ADP forming | ATP + L-Lysine + UDP-N-acetylmuramoyl-L-alanyl-D-glutamate -> ADP + Phosphate + H+ + UDP-N-acetylmuramoyl-L-alanyl-D-glutamyl-L-lysine | cytosol_0 | 6.3.2.7 | Ligilactobacillus_salivarius_MAG_01__testmultiplegenomes.RAST.CDS.641 | -
rxn03141_c0: UDP-N-acetylmuramoyl-L-alanyl-D-glutamyl-L-lysine:alanyl-D-alanine | ATP + Ala-Ala + UDP-N-acetylmuramoyl-L-alanyl-gamma-D-glutamyl-L-lysine -> ADP + Phosphate + H+ + UDPMurAc(oyl-L-Ala-D-gamma-Glu-L-Lys-D-Ala-D-Ala) | cytosol_0 | 6.3.2.10 | Ligilactobacillus_salivarius_MAG_01__testmultiplegenomes.RAST.CDS.1364 | -
rxn03903_c0: UDPMurAcoyl L Ala D gamma Glu L Lys D Ala D Ala undecaprenyl phosphate phospho N acetylmuramoyl pentapeptide transferase | Undecaprenylphosphate + UDPMurAc(oyl-L-Ala-D-gamma-Glu-L-Lys-D-Ala-D-Ala) <-> UMP + MurAc(oyl-L-Ala-D-gamma-Glu-L-Lys-D-Ala-D-Ala)-diphospho- undecaprenol | cytosol_0 | 2.7.8.13 | Ligilactobacillus_salivarius_MAG_01__testmultiplegenomes.RAST.CDS.587 | -
rxn03904_c0: UDP N acetylmuramoyl L alanyl gamma D glutamyl meso 2 6 diaminopimeloyl D alanyl D alanine undecaprenyl phosphate phospho N acetylmuramoyl pentapeptide transferase | Undecaprenylphosphate + UDP-N-acetylmuramoyl-L-alanyl-D-glutamyl-6-carboxy-L-lysyl-D-alanyl- D-alanine <-> UMP + Undecaprenyl-diphospho-N-acetylmuramoyl-L-alanyl-D-glutamyl-meso-2-6-diaminopimeloyl-D-alanyl-D-alanine | cytosol_0 | 2.7.8.13 | Ligilactobacillus_salivarius_MAG_01__testmultiplegenomes.RAST.CDS.587 | -
rxn03408_c0: UDP N acetyl D glucosamine undecaprenyl diphospho N acetylmuramoyl L alanyl gamma D glutamyl meso 2 6 diaminopimeloyl D alanyl D alanine 4 beta N acetylglucosaminlytransferase | UDP-N-acetylglucosamine + Undecaprenyl-diphospho-N-acetylmuramoyl-L-alanyl-D-glutamyl-meso-2-6-diaminopimeloyl-D-alanyl-D-alanine <-> UDP + Undecaprenyl-diphospho-N-acetylmuramoyl--N-acetylglucosamine-L-ala-D-glu-meso-2-6-diaminopimeloyl-D-ala-D-ala | cytosol_0 | 2.4.1.227 | Ligilactobacillus_salivarius_MAG_01__testmultiplegenomes.RAST.CDS.585 | -
rxn03933_c0: UDP N acetyl D glucosamine N acetyl alpha D muramyloyl L Ala gamma D Glu L Lys D Ala D Ala diphosphoundecaprenol 4 beta N acetylglucosaminlytransferase | UDP-N-acetylglucosamine + MurAc(oyl-L-Ala-D-gamma-Glu-L-Lys-D-Ala-D-Ala)-diphospho- undecaprenol <-> UDP + Undecaprenyl-diphospho-N-acetylmuramoyl-(N-acetylglucosamine)-L-alanyl-gamma-D-glutamyl-L-lysyl-D-alanyl-D-alanine | cytosol_0 | 2.4.1.227 | Ligilactobacillus_salivarius_MAG_01__testmultiplegenomes.RAST.CDS.585 | -
rxn03407_c0: Undecaprenyl diphospho N acetylmuramoyl N acetylglucosamine L alanyl gamma D glutamyl L lysyl D alanyl D alanine ammonia ligase ADP forming | ATP + NH3 + Undecaprenyl-diphospho-N-acetylmuramoyl-(N-acetylglucosamine)-L-alanyl-gamma-D-glutamyl-L-lysyl-D-alanyl-D-alanine -> ADP + Phosphate + H+ + Undecaprenyl-diphospho-N-acetylmuramoyl-(N-acetylglucosamine)-L-alanyl-D-isoglutaminyl-L-lysyl-D-alanyl-D-alanine | cytosol_0 | 6.3.5.- | Ligilactobacillus_salivarius_MAG_01__testmultiplegenomes.RAST.CDS.1426 | -
rxn03901_c0: Undecaprenyl-diphosphate phosphohydrolase | Bactoprenyl diphosphate + H2O -> 2 H+ + Phosphate + Undecaprenylphosphate | cytosol_0 | 3.6.1.27 | unknown gene | -

Genes: Ligilactobacillus_salivarius_MAG_01__testmultiplegenomes.RAST.CDS.585, Ligilactobacillus_salivarius_MAG_01__testmultiplegenomes.RAST.CDS.587, Ligilactobacillus_salivarius_MAG_01__testmultiplegenomes.RAST.CDS.641, Ligilactobacillus_salivarius_MAG_01__testmultiplegenomes.RAST.CDS.1426, Ligilactobacillus_salivarius_MAG_01__testmultiplegenomes.RAST.CDS.1364